Lactobacillus jensenii IM59 (Tjmoutinho/Lactobacillus): Galactose metabolism
Organism: Lactobacillus jensenii IM59
15 reactions and 16 genes.
The model file names no subsystems; reactions are grouped by the subsystem or pathway that their identifiers have in BiGG, VMH, KEGG or MetaCyc, so a group may be only a fragment of its pathway.

- UTP + D-Tagatose 6-phosphate <=> UDP + H+ + D-Tagatose 1,6-biphosphate in the cytosol. UTP:D-Tagatose 6-phosphate 1-phosphotransferase (EC 2.7.1.11), encoded by 1434655_._3_._peg_._794 or 1434655_._3_._peg_._795.
- CTP + D-Tagatose 6-phosphate <=> H+ + CDP + D-Tagatose 1,6-biphosphate in the cytosol. CTP:D-Tagatose 6-phosphate 1-phosphotransferase (EC 2.7.1.11), encoded by 1434655_._3_._peg_._794 or 1434655_._3_._peg_._795.
- ATP + D-Tagatose 6-phosphate <=> ADP + H+ + D-Tagatose 1,6-biphosphate in the cytosol. ATP:D-tagatose-6-phosphate 1-phosphotransferase (EC 2.7.1.11, 2.7.1.144, 2.7.1.56), encoded by 1434655_._3_._peg_._1359 or 1434655_._3_._peg_._1442 or (1434655_._3_._peg_._794 or 1434655_._3_._peg_._795) or 1434655_._3_._peg_._1290.
- ITP + D-Tagatose 6-phosphate <=> H+ + IDP + D-Tagatose 1,6-biphosphate in the cytosol. ITP:D-Tagatose 6-phosphate 1-phosphotransferase (EC 2.7.1.11), encoded by 1434655_._3_._peg_._794 or 1434655_._3_._peg_._795.
- D-Galactonate => H2O + 2-Dehydro-3-deoxy-D-galactonate in the cytosol. D-Galactonate hydro-lyase (EC 4.2.1.6), encoded by 1434655_._3_._peg_._160 or 1434655_._3_._peg_._160.
- UDP-glucose <=> UDP-galactose in the cytosol. UDPglucose 4-epimerase (EC 5.1.3.2), encoded by 1434655_._3_._peg_._1291 or 1434655_._3_._peg_._820.
- UDP-galactose <=> UDP-D-galacto-1,4-furanose in the cytosol. UDP-D-galactopyranose furanomutase (EC 5.4.99.9), encoded by 1434655_._3_._peg_._186.
- UTP + D-Galactose 1-phosphate <=> PPi + UDP-galactose in the cytosol. UTP:alpha-D-galactose-1-phosphate uridylyltransferase (EC 2.7.7.10), encoded by 1434655_._3_._peg_._1211 or 1434655_._3_._peg_._1292 or 1434655_._3_._peg_._343.
- H2O + Stachyose => Galactose + Melitose in the cytosol. a-galactosidase (stachyose) (EC 3.2.1.22), encoded by 1434655_._3_._peg_._1116 or 1434655_._3_._peg_._890.
- H2O + Melibiose <=> D-Glucose + Galactose in the cytosol. melibiose galactohydrolase (EC 3.2.1.22), encoded by 1434655_._3_._peg_._1116 or 1434655_._3_._peg_._890.
- ATP + Galactose <=> ADP + H+ + D-Galactose 1-phosphate in the cytosol. ATP:D-galactose 1-phosphotransferase (EC 2.7.1.6), encoded by 1434655_._3_._peg_._1290.
- H2O + Melitose => Sucrose + Galactose in the cytosol. Raffinose galactohydrolase (EC 3.2.1.22), encoded by 1434655_._3_._peg_._1116 or 1434655_._3_._peg_._890.
- H2O + Sucrose => D-Glucose + D-Fructose in the cytosol. sucrose glucohydrolase (EC 3.2.1.10, 3.2.1.20, 3.2.1.48), encoded by 1434655_._3_._peg_._1382.
- H2O + Lactose-6-phosphate => beta-D-Glucose + 6-Phospho-D-galactose in the cytosol. Lactose 6-phosphate 6-phosphogalactohydrolase (EC 3.2.1.85), encoded by 1434655_._3_._peg_._667.
- H2O + Manninotriose => Galactose + Melibiose in the cytosol. rxn03838 (EC 3.2.1.22), encoded by 1434655_._3_._peg_._1116 or 1434655_._3_._peg_._890.